Butanoate metabolism in [Clostridium] innocuum (metagenomic species pangenome msp_0103)
Subsystem of Gut microbiome atlas model msp_0103, a genome-scale metabolic model of [Clostridium] innocuum (metagenomic species pangenome msp_0103). It holds 12 reactions.
The model file names no subsystems; reactions are grouped by the subsystem or pathway that their identifiers have in BiGG, VMH, KEGG or MetaCyc, so a group may be only a fragment of its pathway.

- NAD + D-Malate <=> NADH + CO2 + Pyruvate in the cytosol. (R)-Malate:NAD+ oxidoreductase (decarboxylating) (EC 1.1.1.83), no gene assigned.
- NAD + CoA + Butanal => NADH + H+ + Butyryl-CoA in the cytosol. butyraldehyde:NAD+ oxidoreductase (CoA-acetylating) (EC 1.2.1.10, 1.2.1.57), no gene assigned.
- Acetate + Butyryl-CoA => Acetyl-CoA + Butyrate in the cytosol. Butanoyl-CoA:acetate CoA-transferase (EC 2.8.3.8), no gene assigned.
- Acetyl-CoA + 2-Hydroxyglutarate <=> Acetate + 2-Hydroxyglutaryl-CoA in the cytosol. (E)-Glutaconate CoA-transferase (EC 2.8.3.12), no gene assigned.
- H2O + Glutaconyl-1-CoA <=> 2-Hydroxyglutaryl-CoA in the cytosol. rxn02768 (EC 4.2.1.-), no gene assigned.
- NADH + H+ + 4-Oxobutanoate => NAD + 4-Hydroxybutanoate in the cytosol. 4-Hydroxybutanoate:NAD+ oxidoreductase (EC 1.1.1.61), no gene assigned.
- NADH + H+ + DTYL => NAD + ACTN in the cytosol. Acetoin:NAD+ oxidoreductase (EC 1.1.1.5, 1.1.1.4), no gene assigned.
- NADH + H+ + ACTN => NAD + (S,S)-2,3-Butanediol in the cytosol. (S,S)-Butane-2,3-diol:NAD+ oxidoreductase (EC 1.1.1.76), no gene assigned.
- NAD + BDOH <=> NADH + H+ + ACTN in the cytosol. (R,R)-Butane-2,3-diol:NAD+ oxidoreductase (EC 1.1.1.4), no gene assigned.
- NADH + H+ + Butanal => NAD + n-Butanol in the cytosol. rxn02527 (EC 1.1.1.-), no gene assigned.
- NADPH + H+ + Butanal <=> NADP + n-Butanol in the cytosol. rxn02528 (EC 1.1.1.-), no gene assigned.
- H2O + NAD + 3-Butyn-1-al => NADH + 2 H+ + 3-Butynoate in the cytosol. 3-Butyn-1-al:NAD+ oxidoreductase (EC 1.2.1.3), no gene assigned.